One subsystem of Path2Models BMID000000142725, a genome-scale metabolic model of Haloferax mediterranei (strain ATCC 33500 / DSM 1411 / JCM 8866 / NBRC 14739 / NCIMB 2177 / R-4): 4 reactions and 2 genes.
The model assigns no subsystems; reactions are grouped by the KEGG pathway of their KEGG reaction, so a group may be only a fragment of its pathway. Arrows are two-way because the pipeline did not curate directions.

1. D-glyceraldehyde-3-phosphate aldose-ketose-isomerase, EC 5.3.1.1
   glycerone phosphate ⇌ D-glyceraldehyde 3-phosphate  (intracellular)
   Genes: tpiA [HFX_1365]

2. 1D-myo-Inositol 3-phosphate phosphohydrolase, EC 3.1.3.25
   H2O + 1D-myo-inositol 3-phosphate(2-) ⇌ myo-inositol + phosphate  (intracellular)
   Genes: HFX_RS09310 [HFX_2849]

3. 1D-myo-Inositol 4-phosphate phosphohydrolase, EC 3.1.3.25
   H2O + 1D-myo-inositol 4-phosphate(2-) ⇌ myo-inositol + phosphate  (intracellular)
   Genes: HFX_RS09310 [HFX_2849]

4. 1D-myo-Inositol 1-phosphate phosphohydrolase, EC 3.1.3.25
   H2O + 1D-myo-inositol 1-phosphate(2-) ⇌ myo-inositol + phosphate  (intracellular)
   Genes: HFX_RS09310 [HFX_2849]

Genes: tpiA, HFX_RS09310

Subsystem: Inositol phosphate metabolism